Primary bile acid biosynthesis in Limosilactobacillus mucosae
Subsystem of Lactobacillus mucosae CRL573 (Tjmoutinho/Lactobacillus), a genome-scale metabolic model of Limosilactobacillus mucosae. It holds 6 reactions and 3 genes.
The model file names no subsystems; reactions are grouped by the subsystem or pathway that their identifiers have in BiGG, VMH, KEGG or MetaCyc, so a group may be only a fragment of its pathway.

reaction | equation | compartment | EC | gene rule | PMID
chenodeoxycholoyltaurine amidohydrolase | H2O + Taurochenodeoxycholate <=> Taurine + Chenodiol | cytosol | 3.5.1.24, 3.5.1.74 | 97478_._10_._peg_._2073 or 97478_._10_._peg_._489 | -
Taurocholate amidohydrolase | H2O + Taurocholate <=> Taurine + Cholate | cytosol | 3.5.1.24 | 97478_._10_._peg_._2073 or 97478_._10_._peg_._489 | -
Glycocholate amidohydrolase | H2O + Glycocholate <=> Glycine + Cholate | cytosol | 3.5.1.24 | 97478_._10_._peg_._2073 or 97478_._10_._peg_._489 | -
Glycochenodeoxycholate amidohydrolase | H2O + Glycochenodeoxycholate <=> Glycine + Chenodiol | cytosol | 3.5.1.24 | 97478_._10_._peg_._2073 or 97478_._10_._peg_._489 | -
3alpha,7alpha,12alpha,24-tetrahydroxy-5beta-cholestanoyl-CoA:NAD+ oxidoreductase | NAD + 3alpha,7alpha,12alpha,24-Tetrahydroxy-5beta-cholestanoyl-CoA <=> NADH + H+ + 3alpha,7alpha,12alpha-Trihydroxy-5beta-24-oxocholestanoyl-CoA | cytosol | 1.1.1.35 | 97478_._10_._peg_._418 | -
3alpha,7alpha,24-trihydroxy-5beta-cholestanoyl-CoA:NAD+ oxidoreductase | NAD + 3alpha,7alpha,24-Trihydroxy-5beta-cholestanoyl-CoA <=> NADH + H+ + 3alpha,7alpha-Dihydroxy-5beta-24-oxocholestanoyl-CoA | cytosol | 1.1.1.35 | 97478_._10_._peg_._418 | -

Genes: 97478_._10_._peg_._2073, 97478_._10_._peg_._489, 97478_._10_._peg_._418